Cationic antimicrobial peptide (CAMP) resistance - Escherichia coli O103:H2 12009 (EHEC)
KEGG pathway eoh01503
Organism: Escherichia coli O103:H2 12009 (EHEC) (Prokaryotes > Bacteria > Enterobacteria > Escherichia)
Derived from the reference map by orthology, which does not show that the pathway is active here.
Class: Human Diseases > Drug resistance: antimicrobial

Cationic antimicrobial peptides (CAMPs) play an important role in host defense against microbial infection and are key components of the innate immune response. These are found among all classes of life ranging from prokaryotes to humans. In addition to the natural peptides, thousands of synthetic variants have been produced. CAMPs weaken the integrity of the bacterial inner and outer membranes and subsequently kill bacterial cells. On the other hand, bacteria have developed a number of mechanisms against CAMPs. These resistance mechanisms include decreased affinity to CAMPs by substitution of anionic cell surface constituents with cationic molecules; biosynthesis and crosslinking of cell envelope components; external trapping mechanisms that bind or neutralize the CAMPs by direct secretion of proteins, or the release of CAMPs binding molecules from the host cell surface; membrane efflux pumps; and production of peptidases.

Interactions and regulation (reference wiring, genes placed by orthology)
- C18G peptide activates phoQ.
- phoQ activates phoP.
- phoP induces expression of crcA, arnB, arnC, arnA, arnD, arnT, arnE, arnF and pmrD.
- pmrD activates basR.
- basR induces expression of arnB, arnC, arnA, arnD, arnT, arnE, arnF and eptA/ECO103_3792 [eptA].
- basS activates basR.
- sapA binds sapB.
- sapD binds sapB.
- sapF binds sapC.
- nlpE activates cpxA.
- cpxA activates cpxR.
- cpxR induces expression of amiC/amiA/amiB, ycfS, degP, dsbA, ppiA and marA.
- marA induces expression of acrA, acrB and tolC.
- acrA binds acrB.
- The complex of acrA + acrB binds tolC.
- lpxA activates KDO2-lipid A.

Genes
- phoQ (ECO103_1253): sensory histidine kinase PhoQ in two-component regulatory system with PhoP [K07637; EC 2.7.13.3]
- phoP (ECO103_1254): DNA-binding response regulator PhoP in two-component regulatory system with PhoQ [K07660]
- eptB (ECO103_4693): predicted metal dependent hydrolase EptB [K12975; EC 2.7.8.42]
- crcA (ECO103_0630): palmitoyl transferase CrcA for Lipid A [K12973; EC 2.3.1.251]
- arnB (ECO103_2719): uridine 5'-(beta-1-threo-pentapyranosyl-4-ulosediphosphate) aminotransferase, PLP-dependent [K07806; EC 2.6.1.87]
- arnC (ECO103_2720): undecaprenyl phosphate-L-Ara4FN transferase [K10012; EC 2.4.2.53]
- arnA (ECO103_2721): fused UDP-L-Ara4N formyltransferase/UDP-GlcA C-4'-decarboxylase [K10011; EC 2.1.2.13, 1.1.1.305]
- arnD (ECO103_2722): conserved predicted protein [K13014; EC 3.5.1.-]
- arnT (ECO103_2723): 4-amino-4-deoxy-L-arabinose transferase ArnT [K07264; EC 2.4.2.43]
- arnE (ECO103_2724): conserved predicted protein [K12962]
- arnF (ECO103_2725): predicted inner membrane protein [K12963]
- pmrD (ECO103_2726): polymyxin resistance protein B [K19238]
- basS (ECO103_4864): sensory histidine kinase BasS in two-component regulatory system with BasR [K07643; EC 2.7.13.3]
- basR (ECO103_4865): DNA-binding response regulator BasR in two-component regulatory system with BasS [K07771]
- ECO103_3792: putative membrane-associated, metal-dependent hydrolase [K03760; EC 2.7.8.43]
- eptA (ECO103_4866): predicted metal dependent hydrolase EptA [K03760; EC 2.7.8.43]
- sapA (ECO103_1458): predicted peptide transport periplasmic protein SapA [K19226]
- sapB (ECO103_1457): predicted peptide transport permease protein SapB [K19227]
- sapC (ECO103_1456): predicted peptide transport permease protein SapC [K19228]
- sapD (ECO103_1455): predicted ATP-binding protein SapD of peptide transport system [K19229]
- sapF (ECO103_1454): predicted ATP-binding protein SapF of peptide transport system [K19230]
- nlpE (ECO103_0191): lipoprotein NlpE [K06079]
- cpxA (ECO103_4616): sensory histidine kinase CpxA in two-component regulatory system with CpxR [K07640; EC 2.7.13.3]
- cpxR (ECO103_4615): DNA-binding response regulator CpxR in two-component regulatory system with CpxA [K07662]
- amiC (ECO103_3376): N-acetylmuramoyl-L-alanine amidase [K01448; EC 3.5.1.28]
- amiA (ECO103_2953): N-acetylmuramoyl-l-alanine amidase I [K01448; EC 3.5.1.28]
- amiB (ECO103_4962): N-acetylmuramoyl-l-alanine amidase II [K01448; EC 3.5.1.28]
- ycfS (ECO103_1158): conserved predicted protein [K19236]
- degP (ECO103_0161): serine endoprotease, membrane-associated [K04771; EC 3.4.21.107]
- dsbA (ECO103_4310): periplasmic protein disulfide isomerase I [K03673; EC 1.8.4.15]
- ppiA (ECO103_4082): peptidyl-prolyl cis-trans isomerase A [K03767; EC 5.2.1.8]
- marA (ECO103_1662): DNA-binding transcriptional dual activator MarA of multiple antibiotic resistance [K13632]
- acrA (ECO103_0439): multidrug efflux system protein AcrA [K03585]
- acrB (ECO103_0438): multidrug efflux system protein AcrB [K18138]
- tolC (ECO103_3713): transport channel protein TolC [K12340]
- lpxA (ECO103_0179): UDP-N-acetylglucosamine acetyltransferase [K00677; EC 2.3.1.129]
